PHAs Metabolism in an organism or community that the file does not name
Subsystem of P1_B6 (Mvgnu/glyclact), a genome-scale metabolic model of an organism or community that the file does not name. It holds 4 reactions.
The model file names no subsystems; reactions are grouped by the subsystem or pathway that their identifiers have in BiGG, VMH, KEGG or MetaCyc, so a group may be only a fragment of its pathway.

1. 3 Hydroxyacyl ACPCoA Transacylase
   (R)-3-Hydroxyoctanoyl-[acyl-carrier protein] + CoA ⇌ Acyl carrier protein + (R)-Hydroxyoctanoyl-CoA  (cytosol)

2. 3R  3 Hydroxyacyl CoANADP oxidoreductase, EC 1.1.1.36
   3-Oxooctanoyl-CoA + H+ + NADPH ⇌ (R)-Hydroxyoctanoyl-CoA + NADP+  (cytosol)

3. R 3 Hydroxyacid Acyl CoA Synthetase  C101
   3 Hydroxy 4Z decenic acid + ATP + CoA → 3 Hydroxy 4Z decenoyl CoA + AMP + Diphosphate  (cytosol)

4. 3 hydroxyacyl Coa dehydratase   R  3 hydroxy  4Z  decenyl CoA
   3 Hydroxy 4Z decenoyl CoA ⇌ 2 trans 4 cis decadienoyl CoA + H2O  (cytosol)